Generic genome-scale metabolic model of Homo sapiens (QuantitativeBiology/ai-hackathon-humangem): Cholesterol biosynthesis 1 (Bloch pathway)
Organism: Homo sapiens
27 reactions and 19 genes.

1. (R)-Mevalonate:NADP+ oxidoreductase (CoA acylating), EC 1.1.1.34
   2 H+ + HMG-CoA + 2 NADPH -> (R)-mevalonate + CoA + 2 NADP+  (cytosol)
   Genes: HMGCR
   Evidence: PMID 10698924, 11108725, 12454262, 3745272, 3883347

2. ATP:(R)-mevalonate 5-phosphotransferase, EC 2.7.1.36
   (R)-mevalonate + ATP -> (R)-5-phosphomevalonate + ADP + H+  (cytosol)
   Genes: MVK
   Evidence: PMID 1377680, 14730012, 11108725, 11111075, 12121718, 14730012, 17180682, 7904598

3. ATP:(R)-5-phosphomevalonate phosphotransferase, EC 2.7.4.2
   (R)-5-diphosphomevalonate + ADP <-> (R)-5-phosphomevalonate + ATP  (cytosol)
   Genes: PMVK
   Evidence: PMID 16519518, 14729858, 10191291, 11108725, 12121718, 14729858, 17180682, 8663599

4. isopentenyl-diphosphate Delta3-Delta2-isomerase, EC 5.3.3.2
   isopentenyl-pPP -> dimethylallyl-PP  (cytosol)
   Genes: IDI1 or IDI2
   Evidence: PMID 8806705, 11108725, 12121718, 17180682, 8806705

5. farnesyl-diphosphate:farnesyl-diphosphate farnesyltransferase, EC 2.5.1.21
   2 farnesyl-PP -> PPi + presqualene-PP  (cytosol)
   Genes: FDFT1
   Evidence: PMID 10896663, 11108725, 1527001, 17180682, 7864626, 8509416

6. presqualene-diphosphate diphosphate-lyase (reducing, squalene-forming), EC 2.5.1.21
   H+ + NADPH + presqualene-PP -> NADP+ + PPi + squalene  (cytosol)
   Genes: FDFT1
   Evidence: PMID 10896663, 10449533, 1527001, 7864626, 8509416

7. squalene,NADPH-hemoprotein:oxygen oxidoreductase (2,3-epoxidizing), EC 1.14.14.17
   H+ + NADPH + O2 + squalene -> H2O + NADP+ + squalene 2,3-oxide  (cytosol)
   Genes: SQLE
   Evidence: PMID 10666321, 10484604, 10666321, 11108725, 7946524, 8993542

8. (S)-2,3-Epoxysqualene mutase (cyclizing, lanosterol-forming), EC 5.4.99.7
   squalene 2,3-oxide -> lanosterol  (cytosol)
   Genes: LSS
   Evidence: PMID 8593458, 5918048, 10484604, 11108725, 7639730, 7946524, 8993542

9. cytochrome P450 (lanosterol), EC 1.14.14.154
   H+ + lanosterol + NADPH + O2 -> 4,4-dimethyl-14alpha-hydroxymethyl-5alpha-cholesta-8,24-dien-3beta-ol + H2O + NADP+  (cytosol)
   Genes: CYP51A1

10. cytochrome P450, EC 1.14.14.154
   4,4-dimethyl-14alpha-hydroxymethyl-5alpha-cholesta-8,24-dien-3beta-ol + H+ + NADPH + O2 -> 4,4-dimethyl-14alpha-formyl-5alpha-cholesta-8,24-dien-3beta-ol + 2 H2O + NADP+  (cytosol)
   Genes: CYP51A1

11. cytochrome P450, EC 1.14.14.154
   4,4-dimethyl-14alpha-formyl-5alpha-cholesta-8,24-dien-3beta-ol + NADPH + O2 -> 4,4-dimethyl-5alpha-cholesta-8,14,24-trien-3beta-ol + formate + H2O + NADP+  (cytosol)
   Genes: CYP51A1
   Evidence: PMID 11111101

12. 4,4-dimethyl-5a-cholesta-8,24-dien-3b-ol:NADP+ D14-oxidoreductase, EC 1.3.1.70
   4,4-dimethyl-5alpha-cholesta-8,14,24-trien-3beta-ol + H+ + NADPH -> 14-demethyllanosterol + NADP+  (cytosol)
   Genes: LBR or TM7SF2
   Evidence: PMID 16784888, 11969204, 7946524

13. 14-demethyllanosterol,ferrocytochrome-b5:oxygen oxidoreductase (hydroxylating), EC 1.14.18.9
   14-demethyllanosterol + H+ + NADPH + O2 -> 4alpha-hydroxymethyl-4beta-methyl-5alpha-cholesta-8,24-dien-3beta-ol + H2O + NADP+  (cytosol)
   Genes: MSMO1 or FAXDC2

14. 4alpha-methylsterol monooxygenase, EC 1.14.18.9
   4alpha-hydroxymethyl-4beta-methyl-5alpha-cholesta-8,24-dien-3beta-ol + H+ + NADPH + O2 -> 4alpha-formyl-4beta-methyl-5alpha-cholesta-8,24-dien-3beta-ol + 2 H2O + NADP+  (cytosol)
   Genes: MSMO1 or FAXDC2

15. 4alpha-methylsterol monooxygenase, EC 1.14.18.9
   4alpha-formyl-4beta-methyl-5alpha-cholesta-8,24-dien-3beta-ol + H+ + NADPH + O2 -> 4alpha-carboxy-4beta-methyl-5alpha-cholesta-8,24-dien-3beta-ol + H2O + NADP+  (cytosol)
   Genes: MSMO1 or FAXDC2

16. NAD(P) dependent steroid dehydrogenase-like, EC 1.1.1.170
   4alpha-carboxy-4beta-methyl-5alpha-cholesta-8,24-dien-3beta-ol + NADP+ -> 3-keto-4-methylzymosterol + CO2 + H+ + NADPH  (cytosol)
   Genes: NSDHL
   Evidence: PMID 10369263, 11969204, 12837764, 14506130, 7946524

17. 4alpha-methylzymosterol:NADP+ 3-oxidoreductase, EC 1.1.1.270
   3-keto-4-methylzymosterol + H+ + NADPH <-> 4alpha-methylzymosterol + NADP+  (cytosol)
   Genes: HSD17B7
   Evidence: PMID 11969204, 10544267, 12732193, 12829805

18. 4alpha-methylsterol monooxygenase (4alpha-methylzymosterol), EC 1.14.18.9
   4alpha-methylzymosterol + H+ + NADPH + O2 -> 4alpha-hydroxymethyl-5alpha-cholesta-8,24-dien-3beta-ol + H2O + NADP+  (cytosol)
   Genes: MSMO1 or FAXDC2

19. 4alpha-methylsterol monooxygenase, EC 1.14.18.9
   4alpha-hydroxymethyl-5alpha-cholesta-8,24-dien-3beta-ol + H+ + NADPH + O2 -> 4alpha-formyl-5alpha-cholesta-8,24-dien-3beta-ol + 2 H2O + NADP+  (cytosol)
   Genes: MSMO1 or FAXDC2

20. 4alpha-methylsterol monooxygenase, EC 1.14.18.9
   4alpha-formyl-5alpha-cholesta-8,24-dien-3beta-ol + H+ + NADPH + O2 -> 4alpha-carboxy-5alpha-cholesta-8,24-dien-3beta-ol + H2O + NADP+  (cytosol)
   Genes: MSMO1 or FAXDC2

21. NAD(P) dependent steroid dehydrogenase-like, EC 1.1.1.170
   4alpha-carboxy-5alpha-cholesta-8,24-dien-3beta-ol + NADP+ -> CO2 + H+ + NADPH + 5alpha-cholesta-8,24-dien-3-one  (cytosol)
   Genes: NSDHL
   Evidence: PMID 14506130

22. hydroxysteroid 17-beta dehydrogenase (5alpha-cholesta-8,24-dien-3-one), EC 1.1.1.270
   H+ + NADPH + 5alpha-cholesta-8,24-dien-3-one -> NADP+ + zymosterol  (cytosol)
   Genes: HSD17B7
   Evidence: PMID 11969204

23. delta8,24-Cholestadien-3beta-ol delta7-delta8-isomerase, EC 5.3.3.5
   zymosterol -> 5alpha-cholesta-7,24-dien-3beta-ol  (cytosol)
   Genes: EBP
   Evidence: PMID 10391218, 10391219, 12133002, 2422166, 7946524

24. sterol-C5-desaturase (5alpha-cholesta-7,24-dien-3beta-ol), EC 1.14.19.20
   5alpha-cholesta-7,24-dien-3beta-ol + H+ + NADPH + O2 -> 7-dehydrodesmosterol + 2 H2O + NADP+  (cytosol)
   Genes: SC5D
   Evidence: PMID 12189593, 12812989, 11969204

25. 7-dehydrocholesterol reductase (7-dehydrodesmosterol), EC 1.3.1.21
   7-dehydrodesmosterol + H+ + NADPH -> desmosterol + NADP+  (cytosol)
   Genes: DHCR7
   Evidence: PMID 9465114, 15670717, 9465114, 11111101

26. cholesterol:NADP+ Delta24-oxidoreductase, EC 1.3.1.72
   desmosterol + H+ + NADPH -> cholesterol + NADP+  (cytosol)
   Genes: DHCR24
   Evidence: PMID 11519011, 15670717, 7946524, 9465114

27. NAD(P) dependent steroid dehydrogenase-like, EC 1.1.1.170
   4alpha-carboxy-4beta-methyl-5alpha-cholesta-8,24-dien-3beta-ol + NAD+ -> 3-keto-4-methylzymosterol + CO2 + H+ + NADH  (cytosol)
   Genes: NSDHL
   Evidence: PMID 14506130, 10369263, 11969204, 12837764, 14506130, 7946524

Genes: HMGCR, MVK, PMVK, IDI1, IDI2, FDFT1, SQLE, LSS, CYP51A1, LBR, TM7SF2, MSMO1, FAXDC2, NSDHL, HSD17B7, EBP, SC5D, DHCR7, DHCR24